One subsystem of 229919.9 (emmamglass/ProbioticsAndWomensHealth), a genome-scale metabolic model of Anaerolinea thermolimosa: 39 reactions.
The model file names no subsystems; reactions are grouped by the subsystem or pathway that their identifiers have in BiGG, VMH, KEGG or MetaCyc, so a group may be only a fragment of its pathway.

1. magnesium transport in/out via permease (no H+), EC 1.A.35.-.-
   Mg [extracellular] <=> Mg [cytosol]

2. Abc-Type Manganese Permease Complex, EC 3.6.3.35, 3.A.1.15.-, 7.2.2.c
   Mn2+ [extracellular] + H2O [extracellular] + ATP [cytosol] <=> Mn2+ [cytosol] + ADP [cytosol] + Phosphate [cytosol] + H+ [cytosol]

3. L-tyrosine transport via diffusion (extracellular to periplasm)
   L-Tyrosine [extracellular] <=> L-Tyrosine [cytosol]

4. calcium efflux  via ABC system, EC 3.6.3.-, 3.6.3.8, 7.2.2.h
   Ca2+ [extracellular] + H2O [extracellular] + ATP [cytosol] <=> Ca2+ [cytosol] + ADP [cytosol] + Phosphate [cytosol] + H+ [cytosol]

5. Biotin uptake
   H+ [extracellular] + BIOT [extracellular] <=> H+ [cytosol] + BIOT [cytosol]

6. Light_rxn_1
   2 NADPH [cytosol] + O2 [cytosol] + 14 H+ [cytosol] => 2 H2O [extracellular] + 2 NADP [cytosol] + 12 H+ [extracellular]

7. Cotransport of L-methionine and H+
   2 L-Methionine [extracellular] + 2 H+ [extracellular] <=> 2 L-Methionine [cytosol] + 2 H+ [cytosol]

8. Rxnbwi-115367.Ce
   Co2+ [extracellular] + H2O [extracellular] + ATP [cytosol] <=> ADP [cytosol] + Phosphate [cytosol] + H+ [cytosol] + Co2+ [cytosol]

9. Cotransport of L-phenylalanine and H+
   2 L-Phenylalanine [extracellular] + 2 H+ [extracellular] <=> 2 L-Phenylalanine [cytosol] + 2 H+ [cytosol]

10. deoxyadenosine transport via diffusion (extracellular to periplasm)
   Deoxyadenosine [extracellular] <=> Deoxyadenosine [cytosol]

11. rxn11334
   H+ [extracellular] + Nicotinamide [extracellular] <=> H+ [cytosol] + Nicotinamide [cytosol]

12. Riboflavin permease
   Riboflavin [extracellular] <=> Riboflavin [cytosol]

13. Trans-Rxnbwi-115637.Ce.Maizeexp.Trp_Trp, EC 2.A.3.1.-
   L-Tryptophan [extracellular] + H+ [extracellular] <=> L-Tryptophan [cytosol] + H+ [cytosol]

14. TRANS-RXN-227.cm
   Citrulline [extracellular] <=> Citrulline [cytosol]

15. Cotransport of L-leucine and H+
   2 L-Leucine [extracellular] + 2 H+ [extracellular] <=> 2 H+ [cytosol] + 2 L-Leucine [cytosol]

16. Pantothenate Reversible Transport Via Proton Symport
   PAN [extracellular] + H+ [extracellular] <=> H+ [cytosol] + PAN [cytosol]

17. JM_Cre_733
   Oxaloacetate [extracellular] + H+ [extracellular] + Citrate [extracellular] <=> Oxaloacetate [cytosol] + H+ [cytosol] + Citrate [cytosol]

18. Thiamine Transporter
   H+ [extracellular] + Thiamin [extracellular] <=> H+ [cytosol] + Thiamin [cytosol]

19. Trans-Rxnavi-26433.Ce.Brachyexp.2-Deoxyribose_2-Deoxyribose
   Thyminose [extracellular] <=> Thyminose [cytosol]

20. Monosaccharide-Transporting Atpase, EC 3.6.3.17
   Thyminose [extracellular] + H2O [extracellular] + ATP [cytosol] => ADP [cytosol] + Phosphate [cytosol] + H+ [cytosol] + Thyminose [cytosol]

21. Trans-Rxnbwi-115637.Ce.Maizeexp.Val_Val
   L-Valine [extracellular] + H+ [extracellular] <=> H+ [cytosol] + L-Valine [cytosol]

22. Oxaloacetate Decarboxylase (na pump)
   Oxaloacetate [extracellular] + H+ [extracellular] + 2 Na+ [extracellular] <=> CO2 [cytosol] + Pyruvate [cytosol] + 2 Na+ [cytosol]

23. Chloride/Proton Antiport
   2 Cl- [extracellular] + H+ [extracellular] <=> H+ [cytosol] + 2 Cl- [cytosol]

24. Light_rxn_2
   3 Phosphate [extracellular] + 3 ADP [cytosol] + 14 H+ [extracellular] <=> 3 H2O [cytosol] + 3 ATP [cytosol] + 11 H+ [cytosol]

25. Vitamin B6 Transport (Plasma Membrane)
   Pyridoxol [extracellular] <=> Pyridoxol [cytosol]

26. Folate Transport Via Proton Simport
   Folate [extracellular] + H+ [extracellular] <=> H+ [cytosol] + Folate [cytosol]

27. L-proline transport via diffusion (extracellular to periplasm)
   L-Proline [extracellular] <=> L-Proline [cytosol]

28. Cotransport of L-alanine and H+
   2 L-Alanine [extracellular] + 2 H+ [extracellular] <=> 2 L-Alanine [cytosol] + 2 H+ [cytosol]

29. sodium independent glutamine/arginine exchange
   L-Arginine [extracellular] + L-Glutamine [extracellular] <=> L-Arginine [cytosol] + L-Glutamine [cytosol]

30. Trans-Rxnbwi-115637.Ce.Maizeexp.Ile_Ile
   H+ [extracellular] + L-Isoleucine [extracellular] <=> H+ [cytosol] + L-Isoleucine [cytosol]

31. Cotransport of L-histidine and H+
   2 H+ [extracellular] + 2 L-Histidine [extracellular] <=> 2 H+ [cytosol] + 2 L-Histidine [cytosol]

32. D-Glucose Transport Via Pep:Pyr Pts
   D-Glucose [extracellular] + Phosphoenolpyruvate [cytosol] => Pyruvate [cytosol] + D-glucose-6-phosphate [cytosol]

33. Cotransport of L-cysteine and H+
   2 H+ [extracellular] + 2 L-Cysteine [extracellular] <=> 2 H+ [cytosol] + 2 L-Cysteine [cytosol]

34. L-threonine transport via diffusion (extracellular to periplasm)
   L-Threonine [extracellular] <=> L-Threonine [cytosol]

35. Cotransport of L-serine and H+
   2 L-Serine [extracellular] + 2 H+ [extracellular] <=> 2 L-Serine [cytosol] + 2 H+ [cytosol]

36. Cotransport of L-glycine and H+
   2 Glycine [extracellular] + 2 H+ [extracellular] <=> 2 Glycine [cytosol] + 2 H+ [cytosol]

37. aspartate-glutamate peroxisomal shuttle
   L-Glutamate [extracellular] + L-Aspartate [extracellular] <=> L-Glutamate [cytosol] + L-Aspartate [cytosol]

38. Trans-Rxnbwi-115637.Ce.Maizeexp.Asn_Asn
   H+ [extracellular] + L-Asparagine [extracellular] <=> H+ [cytosol] + L-Asparagine [cytosol]

39. L-Lysine Transport Out Via Proton Antiport Reversible
   L-Lysine [extracellular] + H+ [extracellular] <=> L-Lysine [cytosol] + H+ [cytosol]

Subsystem: Transport